One subsystem of Hyphomicrobium-nitrativorans (paromita98/RECONSTRUCTION-OF-GENOME-SCALE-METABOLIC-MODEL), a genome-scale metabolic model of Hyphomicrobium nitrativorans: 3 reactions and 1 gene.

1. rxn04674, EC 2.1.1.163
   S-Adenosyl-L-methionine + Demethylphylloquinone -> H+ + S-Adenosyl-homocysteine + Vitamin K1  (cytosol)
   Genes: NC_022997_1_1574480_1573734

2. S-adenosylmethione:2-demthylmenaquinole methyltransferase (menaquinone 8), EC 2.1.1.163
   S-Adenosyl-L-methionine + 2-Demethylmenaquinol 8 -> H+ + S-Adenosyl-homocysteine + Menaquinol 8  (cytosol)
   Genes: NC_022997_1_1574480_1573734

3. RXN-9220, EC 2.1.1.163
   S-Adenosyl-L-methionine + 2-[(2E,6E,10E,14E,18E)-3,7,11,15,19,23-hexamethyltetracosa-2,6,10,14,18,22-hexaen-1-yl]naphthalene-1,4-diol -> H+ + S-Adenosyl-homocysteine + Menaquinol6  (cytosol)
   Genes: NC_022997_1_1574480_1573734

Subsystem: menaquinol-13 biosynthesis